A KEGG organism pathway
Organism: Blochmannia endosymbiont of Polyrhachis (Hedomyrma) turneri 675 (Prokaryotes > Bacteria > Enterobacteria > Blochmanniella)
Genes are placed on KEGG's reference pathway by orthology. The organism may not use every step.

[Reactions]
* trans-Anhydromevalonate 5-phosphate => Isopentenyl phosphate. trans-Anhydromevalonate 5-phosphate <=> Isopentenyl phosphate + CO2 (R12895, EC 4.1.1.126). Catalysed by flavin prenyltransferase: ubiX (BTURN675_366).
* D-Glyceraldehyde 3-phosphate + Pyruvate <=> 1-Deoxy-D-xylulose 5-phosphate. Pyruvate + D-Glyceraldehyde 3-phosphate <=> 1-Deoxy-D-xylulose 5-phosphate + CO2 (R05636, EC 2.2.1.7). Catalysed by 1-deoxy-D-xylulose-5-phosphate synthase: dxs (BTURN675_227).
* trans,trans-Farnesyl diphosphate => di-trans,poly-cis-Undecaprenyl diphosphate. trans,trans-Farnesyl diphosphate + 8 Isopentenyl diphosphate <=> di-trans,poly-cis-Undecaprenyl diphosphate + 8 Diphosphate (R06447, EC 2.5.1.31). Catalysed by undecaprenyl diphosphate synthase: ispU (BTURN675_280).
* trans,trans-Farnesyl diphosphate => all-trans-Octaprenyl diphosphate. trans,trans-Farnesyl diphosphate + 5 Isopentenyl diphosphate <=> all-trans-Octaprenyl diphosphate + 5 Diphosphate (R09248, EC 2.5.1.90). Catalysed by octaprenyl-diphosphate synthase: ispB (BTURN675_087).

This pathway is Terpenoid backbone biosynthesis - Blochmannia endosymbiont of Polyrhachis (Hedomyrma) turneri 675.
KEGG pathway bed00900
Class: Metabolism > Metabolism of terpenoids and polyketides
